# Phenylalanine, tyrosine and tryptophan biosynthesis - Streptococcus pyogenes MGAS10750 (serotype M4)
KEGG pathway spi00400
Organism: Streptococcus pyogenes MGAS10750 (serotype M4) (Prokaryotes > Bacteria > Bacilli > Streptococcus)
Projected from a reference pathway through KEGG orthologs, so not all of it need apply to this organism.
Class: Metabolism > Amino acid metabolism

[Shikimate pathway, phosphoenolpyruvate + erythrose-4P => chorismate (module M00022, complete in this genome)]
Step 1: Phosphoenolpyruvate + D-Erythrose 4-phosphate => 2-Dehydro-3-deoxy-D-arabino-heptonate 7-phosphate. Phosphoenolpyruvate + D-Erythrose 4-phosphate + H2O <=> 2-Dehydro-3-deoxy-D-arabino-heptonate 7-phosphate + Orthophosphate (R01826, EC 2.5.1.54). Catalysed by 3-deoxy-7-phosphoheptulonate synthase: MGAS10750_Spy1406.
Step 2: 2-Dehydro-3-deoxy-D-arabino-heptonate 7-phosphate => 3-Dehydroquinate. 2-Dehydro-3-deoxy-D-arabino-heptonate 7-phosphate <=> 3-Dehydroquinate + Orthophosphate (R03083, EC 4.2.3.4). Catalysed by 3-dehydroquinate synthase: aroB (MGAS10750_Spy1407).
Step 3: 3-Dehydroquinate <=> 3-Dehydroshikimate. 3-Dehydroquinate <=> 3-Dehydroshikimate + H2O (R03084, EC 4.2.1.10). Catalysed by 3-dehydroquinate dehydratase I: aroD (MGAS10750_Spy0711).
Step 4: 3-Dehydroshikimate <=> Shikimate. Shikimate + NADP+ <=> 3-Dehydroshikimate + NADPH + H+ (R02413, EC 1.1.1.25). Catalysed by shikimate dehydrogenase: aroE2 (MGAS10750_Spy0461).
Step 5: Shikimate => Shikimate 3-phosphate. ATP + Shikimate <=> ADP + Shikimate 3-phosphate (R02412, EC 2.7.1.71). Catalysed by shikimate kinase: aroK (MGAS10750_Spy1199).
Step 6: Shikimate 3-phosphate <=> 5-O-(1-Carboxyvinyl)-3-phosphoshikimate. Phosphoenolpyruvate + Shikimate 3-phosphate <=> Orthophosphate + 5-O-(1-Carboxyvinyl)-3-phosphoshikimate (R03460, EC 2.5.1.19). Catalysed by 3-phosphoshikimate 1-carboxyvinyltransferase: MGAS10750_Spy1200.
Step 7: 5-O-(1-Carboxyvinyl)-3-phosphoshikimate => Chorismate. 5-O-(1-Carboxyvinyl)-3-phosphoshikimate <=> Chorismate + Orthophosphate (R01714, EC 4.2.3.5). Catalysed by chorismate synthase: aroF (MGAS10750_Spy0712).

[Further reactions]
* Chorismate => Anthranilate. Chorismate + Ammonia <=> Anthranilate + Pyruvate + H2O (R00985, EC 4.1.3.27). Catalysed by anthranilate synthase component II: trpG (MGAS10750_Spy1790).
* Chorismate => Anthranilate. Chorismate + L-Glutamine <=> Anthranilate + Pyruvate + L-Glutamate (R00986, EC 4.1.3.27). Catalysed by anthranilate synthase component II: trpG.
* Chorismate <=> Prephenate (R01715, EC 5.4.99.5). Catalysed by chorismate mutase: MGAS10750_Spy0632.

[Modules complete in this genome]
* Shikimate pathway, phosphoenolpyruvate + erythrose-4P => chorismate (M00022)
